BO (cumbof/muODE): L-aspartate degradation III (anaerobic)
Organism: an organism or community that the file does not name
4 reactions and 4 genes.

1. L-Glutamate:ammonia ligase (ADP-forming) (rxn00187_c0), EC 6.3.1.2
   ATP + L-Glutamate + NH3 → H+ + ADP + Phosphate + L-Glutamine  (cytosol)
   Genes: CP012938_1_1185 or CP012938_1_4505
   KEGG R00253; MetaNetX MNXR100024

2. L-Aspartate ammonia-lyase (rxn00347_c0), EC 4.3.1.1
   L-Aspartate → NH3 + Fumarate  (cytosol)
   Genes: CP012938_1_1389 or CP012938_1_2768
   KEGG R00490; MetaNetX MNXR96099

3. glutamine synthetase, putative (rxn31278_c0), EC 6.3.1.2
   ATP + NH3 + Undecaprenyl-diphospho-N-acetylmuramoyl-(N-acetylglucosamine)-L-alanyl-D-glutamyl-L-lysyl-D-alanyl-D-alanine → H+ + ADP + Phosphate + Undecaprenyl-diphospho-N-acetylmuramoyl-(N-acetylglucosamine)-L-alanyl-D-glutaminyl-L-lysyl-D-alanyl-D-alanine  (cytosol)
   Genes: CP012938_1_1185 or CP012938_1_4505

4. glutamine synthetase, putative (rxn31279_c0), EC 6.3.1.2
   ATP + NH3 + Undecaprenyl-diphospho-N-acetylmuramoyl--N-acetylglucosamine-L-ala-D-glu-meso-2-6-diaminopimeloyl-D-ala-D-ala → H+ + ADP + Phosphate + Undecaprenyl-diphospho-N-acetylmuramoyl-(N-acetylglucosamine)-L-alanyl-D-glutaminyl-meso-2,6-diaminopimeloyl-D-alanyl-D-alanine  (cytosol)
   Genes: CP012938_1_1185 or CP012938_1_4505

Genes: CP012938_1_1185, CP012938_1_4505, CP012938_1_1389, CP012938_1_2768